AGORA 1.03 Bacillus subtilis str. 168: Tyrosine metabolism
Organism: Bacillus subtilis str. 168
6 reactions and 11 genes.

1. 3, 4-Dihydroxyphenylethyleneglycol:NAD+ Oxidoreductase, EC 1.1.1.1
   3,4-Dihydroxymandelaldehyde + H+ + NADH ⇌ 3,4-Dihydroxyphenylethyleneglycol + NAD+  (cytosol)
   Genes: g.423.peg.1839 or g.423.peg.2506

2. 3-Hydroxyphenylacetate,NADH:oxygen oxidoreductase (3-hydroxylating)
   3-Hydroxyphenylacetate + H+ + NADH + O2 → (3,4-dihydroxyphenyl)acetate + H2O + NAD+  (cytosol)
   Genes: g.423.peg.1959

3. 4-hydroxyphenylacetate,nadh[c]:oxygen oxidoreductase (3-hydroxylating)
   4-hydroxyphenylacetate + H+ + NADH + O2 → (3,4-dihydroxyphenyl)acetate + H2O + NAD+  (cytosol)
   Genes: g.423.peg.1959

4. prephenate dehydrogenase, EC 1.3.1.12
   NAD+ + Prephenate → 3-(4-hydroxyphenyl)pyruvate + CO2 + NADH  (cytosol)
   Genes: 224308.1.peg.2265

5. Tyrosine Transaminase, EC 2.6.1.1, 2.6.1.5, 2.6.1.57
   2-Oxoglutarate + L-tyrosine ⇌ 3-(4-hydroxyphenyl)pyruvate + L-glutamate(1-)  (cytosol)
   Genes: (g.423.peg.82 or g.423.peg.3767 or g.423.peg.1749 or g.423.peg.3026) or g.423.peg.4060 or (g.423.peg.1500 and g.423.peg.1500)

6. PrephenateNADP+ oxidoreductase(decarboxylating), EC 1.3.1.13
   NADP+ + Prephenate → 3-(4-hydroxyphenyl)pyruvate + CO2 + NADPH  (cytosol)
   Genes: g.423.peg.1331